Lactobacillus rhamnosus ATCC 21052 (Tjmoutinho/Lactobacillus): Pantothenate and CoA biosynthesis
Organism: Lacticaseibacillus rhamnosus ATCC 21052
10 reactions and 6 genes.
The model file names no subsystems; reactions are grouped by the subsystem or pathway that their identifiers have in BiGG, VMH, KEGG or MetaCyc, so a group may be only a fragment of its pathway.

1. CoA:apo-[acyl-carrier-protein] pantetheinephosphotransferase (rxn06023_c), EC 2.7.8.-, 2.7.8.7
   CoA + apo-ACP ⇌ Adenosine 3-5-bisphosphate + ACP  (cytosol)
   Genes: 1002365_._5_._peg_._118

2. ATP:pantothenate 4'-phosphotransferase (rxn12510_c), EC 2.7.1.33
   ATP + PAN ⇌ ADP + H+ + 4-phosphopantothenate  (cytosol)
   Genes: 1002365_._5_._peg_._2261 or 1002365_._5_._peg_._2261

3. (R)-4'-Phosphopantothenate:L-cysteine ligase (rxn09177_c), EC 6.3.2.5
   CTP + L-Cysteine + 4-phosphopantothenate → PPi + CMP + 2 H+ + (R)-4'-Phosphopantothenoyl-L-cysteine  (cytosol)
   Genes: 1002365_._5_._peg_._1396

4. ATP:pantothenate 4'-phosphotransferase (rxn03047_c), EC 2.7.1.33
   ATP + N-Pantothenoylcysteine ⇌ ADP + H+ + (R)-4'-Phosphopantothenoyl-L-cysteine  (cytosol)
   Genes: 1002365_._5_._peg_._2261

5. N-[(R)-4'-Phosphopantothenoyl]-L-cysteine carboxy-lyase (rxn02341_c), EC 4.1.1.36
   H+ + (R)-4'-Phosphopantothenoyl-L-cysteine → CO2 + Phosphopantetheine  (cytosol)
   Genes: 1002365_._5_._peg_._1396 and 1002365_._5_._peg_._1396

6. ATP:pantetheine-4'-phosphate adenylyltransferase (rxn02175_c), EC 2.7.7.3
   ATP + Phosphopantetheine ⇌ PPi + Dephospho-CoA  (cytosol)
   Genes: 1002365_._5_._peg_._377

7. ATP:dephospho-CoA 3'-phosphotransferase (rxn00100_c), EC 2.7.1.24
   ATP + Dephospho-CoA → ADP + CoA + H+  (cytosol)
   Genes: 1002365_._5_._peg_._1315

8. ATP:pantothenate 4'-phosphotransferase (rxn02128_c), EC 2.7.1.33, 2.7.1.34
   ATP + Pantetheine ⇌ ADP + H+ + Phosphopantetheine  (cytosol)
   Genes: 1002365_._5_._peg_._2261

9. (R)-4'-Phosphopantothenate:L-cysteine ligase (rxn12512_c), EC 6.3.2.5, 6.3.2.51
   ATP + L-Cysteine + 4-phosphopantothenate → PPi + AMP + 2 H+ + (R)-4'-Phosphopantothenoyl-L-cysteine  (cytosol)
   Genes: 1002365_._5_._peg_._1396

10. 5,10-Methylenetetrahydrofolate:3-methyl-2-oxobutanoate hydroxymethyltransferase (rxn00912_c), EC 2.1.2.11
   H2O + 3-Methyl-2-oxobutanoate + 5-10-Methylenetetrahydrofolate ⇌ Tetrahydrofolate + 2-Dehydropantoate  (cytosol)
   Genes: 1002365_._5_._peg_._1269